Pathway: Nitrogen cycle - Prunus dulcis (almond)
KEGG pathway pdul01310
Organism: Prunus dulcis (almond) (Eukaryotes > Plants > Eudicots > Rose family)
Derived from the reference map by orthology, which does not show that the pathway is active here.
Only part of this genome's gene assignments is listed here.
Class: Pathway map

This map is essentially the same as map00910 Nitrogen metabolism, but an emphasis here is how chemical compounds are transformed as a biogeochemical cycle and how different microorganisms are involved in specific transformation processes represented by KEGG module M numbers. They include: nitrogen fixation of converting atmospheric nitrogen to ammonia by diazotrophs, such as Rhizobium and Klebsiella, nitrification or oxidation of ammonia to nitrite and nitrate by denitrifying bacteria, such as Nitrosospira, denitrification or reduction of nitrate ultimately to molecular nitrogen by denitrifying bacteria, such as Pseudomonas, dissimilatory nitrate reduction from nitrate to ammonia by many bacteria including Enterobacteria, and annamox or anaerobic ammonium oxidation for conversion of nitrite and ammonium ion directly to molecular nitrogen by certain Planctomycetota. In the nitrogen cycle, eukaryotes are involved only in the energy-consuming assimilatory nitrate reduction. More details of organism groups responsible for each transformation step can be viewed from Taxonomy mapping.

Assimilatory nitrate reduction, nitrate => ammonia (module M00531, complete in this genome)
(1) Nitrate => Nitrite. Nitrite + NAD+ + H2O <=> Nitrate + NADH + H+ (R00794, EC 1.7.1.1, 1.7.1.2). Catalysed by nitrate reductase (NAD(P)H): 117637123. Alternatively: Nitrite + NADP+ + H2O <=> Nitrate + NADPH + H+ (R00796, EC 1.7.1.2, 1.7.1.3). Catalysed by nitrate reductase (NAD(P)H): 117637123.
(2) Nitrite => Ammonia. Ammonia + 2 H2O + 6 Oxidized ferredoxin <=> Nitrite + 6 Reduced ferredoxin + 6 H+ (R00790, EC 1.7.7.1). Catalysed by ferredoxin-nitrite reductase: 117638887.

Modules complete in this genome
- Assimilatory nitrate reduction, nitrate => ammonia (M00531)
